AGORA2 Escherichia coli BCE001 MS16: Xenobiotics metabolism
Organism: Escherichia coli BCE001 MS16
35 reactions and 44 genes.

1. 2-Aryl-2-methylmalonate carboxy-lyase
   2-Aryl-2-methylmalonate + proton <-> 2-Arylpropionate + Carbon dioxide  (cytosol)
   Genes: WP_001283499.1 or ECBCE001MS16_RS12675

2. alcophosphamide:NAD+ oxidoreductase
   Aldophosphamide + proton + Nicotinamide adenine dinucleotide - reduced <-> Alcophosphamide + Nicotinamide adenine dinucleotide  (cytosol)
   Genes: WP_000737334.1 or ECBCE001MS16_RS07910 or WP_071607984.1 or WP_071607983.1 or WP_001443420.1 or ECBCE001MS16_RS06485 or ECBCE001MS16_RS23605 or WP_071596619.1 or ECBCE001MS16_RS20135 or WP_001349988.1 or ECBCE001MS16_RS00920

3. 2-carboxybenzaldehyde dehydrogenase
   Water + Nicotinamide adenine dinucleotide + o-Formylbenzoic acid <-> 2 proton + Nicotinamide adenine dinucleotide - reduced + Phthalate  (cytosol)
   Genes: WP_001289162.1 or ECBCE001MS16_RS19145 or WP_000799956.1

4. Cyclohexylamine:oxygen oxidoreductase (deaminating)
   Cyclohexylamine + Water + O2 -> Cyclohexanone + Hydrogen peroxide + Ammonium  (cytosol)
   Genes: WP_001094498.1 or ECBCE001MS16_RS13675

5. (1-Hydroxycyclohexan-1-yl)acetyl-CoA cyclohexanone-lyase
   (1-Hydroxycyclohexan-1-yl)acetyl-CoA <-> Acetyl-CoA + Cyclohexanone + proton  (cytosol)
   Genes: ECBCE001MS16_RS01045 or WP_001013499.1

6. cis-3-Chloro-2-propene-1-ol:NAD+ oxidoreductase
   cis-3-Chloro-2-propene-1-ol + Nicotinamide adenine dinucleotide <-> cis-3-Chloroallyl aldehyde + proton + Nicotinamide adenine dinucleotide - reduced  (cytosol)
   Genes: WP_001349988.1 or ECBCE001MS16_RS20135 or WP_071596619.1 or ECBCE001MS16_RS00920 or WP_071607983.1 or ECBCE001MS16_RS07910 or WP_071607984.1 or WP_000737334.1 or ECBCE001MS16_RS23605 or ECBCE001MS16_RS06485 or WP_001443420.1

7. Cephalosporin-C acetylhdrolase
   Cephalosporin C + Water <-> Acetate + Deacetylcephalosporin C + proton  (cytosol)
   Genes: WP_001296987.1

8. Malonyl-CoA:3,4-dichloroaniline N-malonyltransferase
   3,4-Dichloroaniline + Malonyl-CoA <-> N-(3,4-Dichlorophenyl)-malonamate + Coenzyme A  (cytosol)
   Genes: ECBCE001MS16_RS07835 or WP_000187897.1

9. Dichloromethane chloride-lyase (chloride-hydrolysing)
   Dichloromethane + Water <-> 2 Hydrochloric Acid + formaldehyde  (cytosol)
   Genes: ECBCE001MS16_RS21315 or WP_001701718.1 or ECBCE001MS16_RS16235

10. formaldehyde:NAD+ oxidoreductase (mycothiol-formylating)
   formaldehyde + Mycothiol + Nicotinamide adenine dinucleotide <-> proton + Nicotinamide adenine dinucleotide - reduced + S-Formylmycothiol  (cytosol)
   Genes: WP_000799956.1 or ECBCE001MS16_RS19145 or WP_001289162.1

11. 5,6-dihydro-5-fluorouracil amidohydrolase
   5,6-Dihydro-5-fluorouracil + Water <-> alpha-Fluoro-beta-ureidopropionic acid + proton  (cytosol)
   Genes: ECBCE001MS16_RS17440 or ECBCE001MS16_RS22995

12. 5-deoxy-5-fluorocytidine aminohydrolase
   5-Deoxy-5-fluorocytidine + Water + proton <-> 5-Deoxy-5-fluorouridine + Ammonium  (cytosol)
   Genes: ECBCE001MS16_RS01940

13. N-Formimino-L-aspartate iminohydrolase
   Water + N-Formimino-L-aspartate <-> N-Formyl-L-aspartate + Ammonium  (cytosol)
   Genes: ECBCE001MS16_RS01875

14. ATP:5-fluorodeoxyuridine 5-phosphotransferase
   5-Fluorodeoxyuridine + ATP <-> 5-Fluorodeoxyuridine monophosphate + ADP  (cytosol)
   Genes: WP_001173673.1

15. ATP:5-fluorouridine 5-phosphotransferase
   5-Fluorouridine + ATP <-> 5-Fluorouridine monophosphate + ADP  (cytosol)
   Genes: WP_000808376.1 or ECBCE001MS16_RS14750

16. 5-fluorouridine monophosphate:diphosphate phospho-alpha-D-ribosyl-transferase
   5-Fluorouracil + proton + 5-Phospho-alpha-D-ribose 1-diphosphate <-> 5-Fluorouridine monophosphate + Diphosphate  (cytosol)
   Genes: ECBCE001MS16_RS12150 or WP_000334220.1

17. ATP:guanidinoethyyl-methyl-phosphate phosphotransferase
   ATP + Guanidinoethyl methyl phosphate <-> ADP + proton + N-Phosphoguanidinoethyl methyl phosphate  (cytosol)
   Genes: WP_000529576.1 or ECBCE001MS16_RS13285

18. 4-Hydroxybenzoylformate carboxy-lyase
   4-Hydroxybenzoylformate + proton <-> 4-Hydroxybenzaldehyde (iJN746) + Carbon dioxide  (cytosol)
   Genes: ECBCE001MS16_RS09520

19. Trichloroethanol:NAD+ Oxidoreductase, EC 1.1.1.1
   Chloral Hydrate + proton + Nicotinamide adenine dinucleotide - reduced -> Trichloroethanol + Water + Nicotinamide adenine dinucleotide  (cytosol)
   Genes: WP_071596619.1 or ECBCE001MS16_RS20135 or WP_001349988.1 or ECBCE001MS16_RS00920 or ECBCE001MS16_RS07910 or WP_000737334.1 or WP_071607984.1 or WP_071607983.1 or WP_001443420.1 or ECBCE001MS16_RS06485 or ECBCE001MS16_RS23605

20. 4-Hydroxymethylsalicylaldehyde: NAD+ Oxidoreductase
   2-Hydroxy-4-hydroxymethyl-benzaldehyde + Water + Nicotinamide adenine dinucleotide <-> 4-Hydroxymethylsalicylate + 2 proton + Nicotinamide adenine dinucleotide - reduced  (cytosol)
   Genes: WP_001289162.1 or ECBCE001MS16_RS19145 or WP_000799956.1

21. 1-Hydroxy-2-naphthaldehyde: NAD+ Oxidoreductase
   1-Hydroxy-2-naphthaldehyde + Water + Nicotinamide adenine dinucleotide <-> 1-Hydroxy-2-naphthoate + 2 proton + Nicotinamide adenine dinucleotide - reduced  (cytosol)
   Genes: WP_000799956.1 or WP_001289162.1 or ECBCE001MS16_RS19145

22. 2-hydroxy-6-oxocyclohexane-1-carbonyl-CoA hydrolase (decyclizing)
   6-Oxo-2-hydroxycyclohexane-1-carboxyl-CoA + Water <-> 3-Hydroxypimelyl-CoA + proton  (cytosol)
   Genes: ECBCE001MS16_RS01060 or ECBCE001MS16_RS11390

23. 4-hydroxy-5-phenyltetrahydro-1,3-oxazin-2-one:NAD+ oxidoreductase
   4-Hydroxy-5-phenyltetrahydro-1,3-oxazin-2-one + Nicotinamide adenine dinucleotide <-> 5-Phenyl-1,3-oxazinane-2,4-dione + proton + Nicotinamide adenine dinucleotide - reduced  (cytosol)
   Genes: WP_071596619.1 or ECBCE001MS16_RS20135 or WP_001349988.1 or ECBCE001MS16_RS00920 or ECBCE001MS16_RS07910 or WP_000737334.1 or WP_071607984.1 or WP_071607983.1 or ECBCE001MS16_RS06485 or WP_001443420.1 or ECBCE001MS16_RS23605

24. 3-Isopropylbut-3-enoyl-CoA thioesterase
   3-Isopropylbut-3-enoyl-CoA + Water <-> 3-Isopropylbut-3-enoic acid + Coenzyme A + 2 proton  (cytosol)
   Genes: ECBCE001MS16_RS11390 or ECBCE001MS16_RS01060

25. 2-Ketocyclohexane-1-carboxyl-CoA Hydrolase
   2-Oxocyclohexane-1-carbonyl-CoA + Water <-> 2 proton + Pimeloyl-CoA  (cytosol)
   Genes: ECBCE001MS16_RS11390 or ECBCE001MS16_RS01060

26. ATP:5-methyldeoxycytidine-5-phosphate phosphotransferase
   ATP + Deoxy-5-methylcytidylate <-> 5-Methyldeoxycytidine diphosphate + ADP  (cytosol)
   Genes: WP_000224573.1

27. 3-Methylsalicylaldehyde: NAD+ Oxidoreductase
   Water + 2-Hydroxy-3-methylbenzaldehyde + Nicotinamide adenine dinucleotide <-> 3-Methylsalicylate + 2 proton + Nicotinamide adenine dinucleotide - reduced  (cytosol)
   Genes: WP_000799956.1 or WP_001289162.1 or ECBCE001MS16_RS19145

28. 1-Naphthaldehyde: NAD+ Oxidoreductase
   1-Naphthaldehyde + Water + Nicotinamide adenine dinucleotide <-> alpha-Naphthoic acid + 2 proton + Nicotinamide adenine dinucleotide - reduced  (cytosol)
   Genes: WP_000799956.1 or ECBCE001MS16_RS19145 or WP_001289162.1

29. 2-Naphthaldehyde: NAD+ Oxidoreductase
   2-Naphthaldehyde + Water + Nicotinamide adenine dinucleotide <-> beta-Naphthoic acid + 2 proton + Nicotinamide adenine dinucleotide - reduced  (cytosol)
   Genes: WP_000799956.1 or WP_001289162.1 or ECBCE001MS16_RS19145

30. Penicillin hydrolase
   Water + Penicillin <-> proton + Penicilloic acid  (cytosol)
   Genes: ECBCE001MS16_RS17440 or ECBCE001MS16_RS22995

31. Penicillin G Hydrolase
   Water + Penicillin G -> Benzylpenicilloic acid + proton  (cytosol)
   Genes: ECBCE001MS16_RS17440 or ECBCE001MS16_RS22995

32. 2-phenyl-1,3-propanediol monocarbamate:NAD+ oxidoreductase
   2-Phenyl-1,3-propanediol monocarbamate + Nicotinamide adenine dinucleotide <-> 3-Carbamoyl-2-phenylpropionaldehyde + proton + Nicotinamide adenine dinucleotide - reduced  (cytosol)
   Genes: ECBCE001MS16_RS20135 or WP_071596619.1 or WP_001349988.1 or ECBCE001MS16_RS00920 or WP_071607983.1 or WP_000737334.1 or WP_071607984.1 or ECBCE001MS16_RS07910 or ECBCE001MS16_RS23605 or ECBCE001MS16_RS06485 or WP_001443420.1

33. trans-3-Chloro-2-propene-1-ol:NAD+ oxidoreductase
   Nicotinamide adenine dinucleotide + trans-3-Chloro-2-propene-1-ol <-> proton + Nicotinamide adenine dinucleotide - reduced + trans-3-Chloroallyl aldehyde  (cytosol)
   Genes: ECBCE001MS16_RS20135 or WP_071596619.1 or WP_001349988.1 or ECBCE001MS16_RS00920 or WP_071607983.1 or WP_071607984.1 or ECBCE001MS16_RS07910 or WP_000737334.1 or ECBCE001MS16_RS23605 or WP_001443420.1 or ECBCE001MS16_RS06485

34. 6-thioinosine 5-monophosphate:NAD+ oxidoreductase
   6-Thioinosine 5-monophosphate + Water + Nicotinamide adenine dinucleotide <-> 6-Thioxanthine 5-monophosphate + proton + Nicotinamide adenine dinucleotide - reduced  (cytosol)
   Genes: WP_001299507.1

35. ATP:viomycin O-phosphotransferase
   ATP + Viomycin <-> ADP + proton + O-Phosphoviomycin  (cytosol)
   Genes: WP_000002907.1 or ECBCE001MS16_RS22435

Genes: WP_001283499.1, ECBCE001MS16_RS12675, WP_000737334.1, ECBCE001MS16_RS07910, WP_071607984.1, WP_071607983.1, WP_001443420.1, ECBCE001MS16_RS06485, ECBCE001MS16_RS23605, WP_071596619.1, ECBCE001MS16_RS20135, WP_001349988.1, ECBCE001MS16_RS00920, WP_001289162.1, ECBCE001MS16_RS19145, WP_000799956.1, WP_001094498.1, ECBCE001MS16_RS13675, WP_001296987.1, ECBCE001MS16_RS07835, WP_000187897.1, ECBCE001MS16_RS21315, WP_001701718.1, ECBCE001MS16_RS16235, ECBCE001MS16_RS17440, ECBCE001MS16_RS22995, ECBCE001MS16_RS01940, ECBCE001MS16_RS01875, WP_001173673.1, WP_000808376.1, ECBCE001MS16_RS14750, ECBCE001MS16_RS12150, WP_000334220.1, WP_000529576.1, ECBCE001MS16_RS13285, ECBCE001MS16_RS09520, ECBCE001MS16_RS01045, WP_001013499.1, ECBCE001MS16_RS01060, ECBCE001MS16_RS11390, WP_000224573.1, WP_001299507.1, WP_000002907.1, ECBCE001MS16_RS22435